Glutamate metabolism in Streptococcus pyogenes str Manfredo
Subsystem of AGORA2 Streptococcus pyogenes str Manfredo, a genome-scale metabolic model of Streptococcus pyogenes str Manfredo, version 2.01. It holds 3 reactions and 2 genes.

1. glutamate racemase, EC 5.1.1.3
   D-Glutamate <=> L-glutamate  (cytosol)
   Genes: SPYM_RS07805

2. Glutamine Synthetase, EC 6.3.1.2
   ATP + L-glutamate + Ammonium => ADP + L-glutamine + H+ + phosphate  (cytosol)
   Genes: SPYM_RS01500

3. 1-pyrroline-5-carboxylate dehydrogenase, EC 1.5.1.12
   1-Pyrroline-5-carboxylate + 2 H2O + NAD+ => L-glutamate + H+ + NADH  (cytosol)

Genes: SPYM_RS01500, SPYM_RS07805